179628.0 (lanl/friendlyNets): Biotin metabolism
Organism: Clostridium thermopalmarium
5 reactions and 1 gene.
The model file names no subsystems; reactions are grouped by the subsystem or pathway that their identifiers have in BiGG, VMH, KEGG or MetaCyc, so a group may be only a fragment of its pathway.

- BIOT + ATP → PPi + Biotinyl-5-AMP in the cytosol. Biotin:CoA ligase (AMP-forming) (EC 6.2.1.11, 6.3.4.10, 6.3.4.11), encoded by WP_061859126.1.
- Biotinyl-5-AMP + Apo-[carboxylase] ⇌ AMP + H+ + Holo-[carboxylase] in the cytosol. Biotinyl-5'-AMP:apo-[carboxylase] ligase (AMP-forming) (EC 6.3.4.10, 6.3.4.11, 6.3.4.15), encoded by WP_061859126.1.
- O-[S-(6-methoxycarbonylhexanoyl)pantetheine-4'-phosphoryl]-L-serine(1-) residue + H2O → 7-Hydroxy-7-oxoheptanoyl-[acyl-carrier protein] + Methanol in the cytosol. pimelyl-[acyl-carrier protein] methyl ester hydrolase (EC 3.1.1.85), no gene assigned.
- L-Alanine + H+ + 7-Hydroxy-7-oxoheptanoyl-[acyl-carrier protein] → CO2 + 8-Amino-7-oxononanoate + ACP in the cytosol. RXN-11484 (EC 2.3.1.47), no gene assigned.
- 8-Amino-7-oxononanoate + S-Adenosyl-L-methionine → 7-8-Diaminononanoate + S-Adenosyl-4-methylthio-2-oxobutanoate in the cytosol. S-Adenosyl-L-methionine:8-amino-7-oxononanoate aminotransferase (EC 2.6.1.62), no gene assigned.